One subsystem of EMBL GEMs Enterococcus casseliflavus EC20, a genome-scale metabolic model of Enterococcus casseliflavus EC20: 5 reactions and 5 genes.
The model file names no subsystems; reactions are grouped by the subsystem or pathway that their identifiers have in BiGG, VMH, KEGG or MetaCyc, so a group may be only a fragment of its pathway.

- H2O + Cellobiose -> 2 D-Glucose in the cytosol. Beta-glucosidase (EC 3.2.1.74), encoded by WP_015510544.1 or WP_026008113.1.
- ATP + H2O + Cellobiose -> ADP + D-Glucose 6-phosphate + D-Glucose + H+ in the cytosol. Beta-glucoside kinase, encoded by WP_015508756.1.
- H2O + Alpha,alpha'-Trehalose 6-phosphate -> D-Fructose + D-Glucose 6-phosphate in the cytosol. Beta-fructofuranosidase, encoded by P0G38_RS02005 [WP_008379332_1].
- H2O + Maltose 6'-phosphate -> D-Glucose 6-phosphate + D-Glucose in the cytosol. Maltose 6  phosphate glucosidase (EC 3.2.1.122), encoded by P0G38_RS02005 [WP_008379332_1].
- Maltose + Phosphate -> D-Glucose + Beta D Glucose 1 phosphate in the cytosol. Maltose phosphorylase (EC 2.4.1.8), encoded by WP_015510456.1.

Genes: WP_015510544.1, WP_026008113.1, WP_015508756.1, P0G38_RS02005, WP_015510456.1

Subsystem: Starch and sucrose metabolism